AGORA2 Cutibacterium acnes HL050PA3: Tryptophan metabolism
Organism: Cutibacterium acnes HL050PA3
10 reactions and 13 genes.

1. 2-Aminomuconate Reductase (AMCOXO), EC 1.5.1.-
   2-aminomuconate(2-) + H2O + H+ + NADPH → 2-oxoadipate(2-) + NADP+ + Ammonium  (cytosol)
   Genes: WP_002525094.1
   KEGG R01938; MetaNetX MNXR95807

2. 5-(2-Formylethyl)-4,6-dihydroxypicolinate: NADP+ Oxidoreductase (FEDHPNTOR)
   5-(beta-Formylethyl)-4,6-dihydroxypicolinate + H2O + NADP+ ⇌ 5-(beta-Carboxyethyl)-4,6-dihydroxypicolinate + 2 H+ + NADPH  (cytosol)
   Genes: HMPREF9600_RS09210 or WP_002517116.1

3. 5-(2-Formylethyl)-4,6-dihydroxypicolinate: NAD+ Oxidoreductase (FEDHPOR)
   5-(beta-Formylethyl)-4,6-dihydroxypicolinate + H2O + NAD+ ⇌ 5-(beta-Carboxyethyl)-4,6-dihydroxypicolinate + 2 H+ + NADH  (cytosol)
   Genes: WP_002517116.1 or HMPREF9600_RS09210

4. Catalase (HMR_4227), EC 1.11.1.6
   2 3-hydroxyanthranilate + 4 O2 → Cinnavalininate + 2 Hydrogen peroxide + 4 H+ + 2 superoxide  (cytosol)
   Genes: HMPREF9600_RS10240 or WP_002524601.1
   KEGG R02670

5. phosphoribosylanthranilate isomerase (PRAI), EC 5.3.1.24
   N-(5-Phospho-D-ribosyl)anthranilate ⇌ 1-(2-Carboxyphenylamino)-1-deoxy-D-ribulose 5-phosphate  (cytosol)
   Genes: 765102.3.1907_7.peg
   MetaNetX MNXR4422

6. indole-3-glycerol-phosphate synthase (IGPS), EC 4.1.1.48
   1-(2-Carboxyphenylamino)-1-deoxy-D-ribulose 5-phosphate + H+ → C-(3-Indolyl)-glycerol 3-phosphate + CO2 + H2O  (cytosol)
   Genes: 765102.3.1879_9.peg
   MetaNetX MNXR3091

7. tryptophan synthase (indoleglycerol phosphate) (TRPS1), EC 4.2.1.20
   C-(3-Indolyl)-glycerol 3-phosphate + L-serine → Glyceraldehyde 3-phosphate + H2O + L-tryptophan  (cytosol)
   Genes: 765102.3.1880_11.peg or 765102.3.1881_10.peg
   MetaNetX MNXR7565

8. (1S,2R)-1-C-(indol-3-yl)glycerol 3-phosphate (TRPS3r), EC 4.2.1.20
   C-(3-Indolyl)-glycerol 3-phosphate ⇌ Glyceraldehyde 3-phosphate + Indole  (cytosol)
   Genes: (HMPREF9600_RS02295 and HMPREF9600_RS02290) or HMPREF9600_RS09285
   MetaNetX MNXR9546

9. tryptophan synthase (indole) (TRPS2), EC 4.2.1.122, 4.2.1.20
   Indole + L-serine → H2O + L-tryptophan  (cytosol)
   Genes: (HMPREF9600_RS02290 and HMPREF9600_RS02295) or HMPREF9600_RS09285

10. Tryptophanase (L-tryptophan) irreversible (TRPAS2i)
   H2O + L-tryptophan → Indole + Ammonium + Pyruvate  (cytosol)
   Genes: HMPREF9600_RS02620